Fatty acid degradation - Burkholderia cenocepacia HI2424
KEGG pathway bch00071
Organism: Burkholderia cenocepacia HI2424 (Prokaryotes > Bacteria > Betaproteobacteria > Burkholderia)
Derived from the reference map by orthology, which does not show that the pathway is active here.
Class: Metabolism > Lipid metabolism

beta-Oxidation (module M00087, complete in this genome):
1) Palmitoyl-CoA => trans-Hexadec-2-enoyl-CoA. Palmitoyl-CoA + FAD <=> trans-Hexadec-2-enoyl-CoA + FADH2 (R01279, EC 1.3.8.7). Catalysed by acyl-CoA dehydrogenase: Bcen2424_4213, Bcen2424_6174, Bcen2424_5844, Bcen2424_6016, Bcen2424_1668, Bcen2424_3485.
2) trans-Hexadec-2-enoyl-CoA <=> (S)-3-Hydroxyhexadecanoyl-CoA. (S)-3-Hydroxyhexadecanoyl-CoA <=> trans-Hexadec-2-enoyl-CoA + H2O (R04738, EC 4.2.1.17). Catalysed by enoyl-CoA hydratase: Bcen2424_0544, Bcen2424_0176.
3) (S)-3-Hydroxyhexadecanoyl-CoA <=> 3-Oxopalmitoyl-CoA. (S)-3-Hydroxyhexadecanoyl-CoA + NAD+ <=> 3-Oxopalmitoyl-CoA + NADH + H+ (R04737, EC 1.1.1.35). Catalysed by 3-hydroxyacyl-CoA dehydrogenase: Bcen2424_1906, Bcen2424_2720.
4) 3-Oxopalmitoyl-CoA <=> Tetradecanoyl-CoA + Acetyl-CoA. Tetradecanoyl-CoA + Acetyl-CoA <=> CoA + 3-Oxopalmitoyl-CoA (R03991, EC 2.3.1.16). Catalysed by acetyl-CoA acyltransferase: Bcen2424_2719.
5) Tetradecanoyl-CoA => trans-Tetradec-2-enoyl-CoA. Tetradecanoyl-CoA + FAD <=> trans-Tetradec-2-enoyl-CoA + FADH2 (R03990, EC 1.3.8.7). Catalysed by acyl-CoA dehydrogenase: Bcen2424_4213, Bcen2424_6174, Bcen2424_5844, Bcen2424_6016, Bcen2424_1668, Bcen2424_3485.
6) trans-Tetradec-2-enoyl-CoA <=> (S)-3-Hydroxytetradecanoyl-CoA. (S)-3-Hydroxytetradecanoyl-CoA <=> trans-Tetradec-2-enoyl-CoA + H2O (R04740, EC 4.2.1.17). Catalysed by enoyl-CoA hydratase: Bcen2424_0544, Bcen2424_0176.
7) (S)-3-Hydroxytetradecanoyl-CoA <=> 3-Oxotetradecanoyl-CoA. (S)-3-Hydroxytetradecanoyl-CoA + NAD+ <=> 3-Oxotetradecanoyl-CoA + NADH (R04739, EC 1.1.1.35). Catalysed by 3-hydroxyacyl-CoA dehydrogenase: Bcen2424_1906, Bcen2424_2720.
8) 3-Oxotetradecanoyl-CoA <=> Lauroyl-CoA + Acetyl-CoA. Lauroyl-CoA + Acetyl-CoA <=> CoA + 3-Oxotetradecanoyl-CoA (R03858, EC 2.3.1.16). Catalysed by acetyl-CoA acyltransferase: Bcen2424_2719.
9) Lauroyl-CoA => 2-trans-Dodecenoyl-CoA. Lauroyl-CoA + FAD <=> 2-trans-Dodecenoyl-CoA + FADH2 (R03857, EC 1.3.8.7). Catalysed by acyl-CoA dehydrogenase: Bcen2424_4213, Bcen2424_6174, Bcen2424_5844, Bcen2424_6016, Bcen2424_1668, Bcen2424_3485.
10) 2-trans-Dodecenoyl-CoA <=> (S)-3-Hydroxydodecanoyl-CoA. (S)-3-Hydroxydodecanoyl-CoA <=> 2-trans-Dodecenoyl-CoA + H2O (R04170, EC 4.2.1.17). Catalysed by enoyl-CoA hydratase: Bcen2424_0544, Bcen2424_0176.
11) (S)-3-Hydroxydodecanoyl-CoA <=> 3-Oxododecanoyl-CoA. (S)-3-Hydroxydodecanoyl-CoA + NAD+ <=> 3-Oxododecanoyl-CoA + NADH + H+ (R04741, EC 1.1.1.35). Catalysed by 3-hydroxyacyl-CoA dehydrogenase: Bcen2424_1906, Bcen2424_2720.
12) 3-Oxododecanoyl-CoA <=> Decanoyl-CoA + Acetyl-CoA. Decanoyl-CoA + Acetyl-CoA <=> CoA + 3-Oxododecanoyl-CoA (R04742, EC 2.3.1.16). Catalysed by acetyl-CoA acyltransferase: Bcen2424_2719.
13) Decanoyl-CoA => trans-Dec-2-enoyl-CoA. Decanoyl-CoA + FAD <=> trans-Dec-2-enoyl-CoA + FADH2 (R04754, EC 1.3.8.7). Catalysed by acyl-CoA dehydrogenase: Bcen2424_4213, Bcen2424_6174, Bcen2424_5844, Bcen2424_6016, Bcen2424_1668, Bcen2424_3485.
14) trans-Dec-2-enoyl-CoA <=> (S)-Hydroxydecanoyl-CoA. (S)-Hydroxydecanoyl-CoA <=> trans-Dec-2-enoyl-CoA + H2O (R04744, EC 4.2.1.17). Catalysed by enoyl-CoA hydratase: Bcen2424_0544, Bcen2424_0176.
15) (S)-Hydroxydecanoyl-CoA <=> 3-Oxodecanoyl-CoA. (S)-Hydroxydecanoyl-CoA + NAD+ <=> 3-Oxodecanoyl-CoA + NADH + H+ (R04743, EC 1.1.1.35). Catalysed by 3-hydroxyacyl-CoA dehydrogenase: Bcen2424_1906, Bcen2424_2720.
16) 3-Oxodecanoyl-CoA <=> Octanoyl-CoA + Acetyl-CoA. Octanoyl-CoA + Acetyl-CoA <=> CoA + 3-Oxodecanoyl-CoA (R03778, EC 2.3.1.16). Catalysed by acetyl-CoA acyltransferase: Bcen2424_2719.
17) Octanoyl-CoA => trans-Oct-2-enoyl-CoA. Octanoyl-CoA + FAD <=> trans-Oct-2-enoyl-CoA + FADH2 (R03777, EC 1.3.8.7). Catalysed by acyl-CoA dehydrogenase: Bcen2424_4213, Bcen2424_6174, Bcen2424_5844, Bcen2424_6016, Bcen2424_1668, Bcen2424_3485.
18) trans-Oct-2-enoyl-CoA <=> (S)-3-Hydroxyoctanoyl-CoA. (S)-3-Hydroxyoctanoyl-CoA <=> trans-Oct-2-enoyl-CoA + H2O (R04746, EC 4.2.1.17). Catalysed by enoyl-CoA hydratase: Bcen2424_0544, Bcen2424_0176.
19) (S)-3-Hydroxyoctanoyl-CoA <=> 3-Oxooctanoyl-CoA. (S)-3-Hydroxyoctanoyl-CoA + NAD+ <=> 3-Oxooctanoyl-CoA + NADH + H+ (R04745, EC 1.1.1.35). Catalysed by 3-hydroxyacyl-CoA dehydrogenase: Bcen2424_1906, Bcen2424_2720.
20) 3-Oxooctanoyl-CoA <=> Hexanoyl-CoA + Acetyl-CoA. Hexanoyl-CoA + Acetyl-CoA <=> CoA + 3-Oxooctanoyl-CoA (R04747, EC 2.3.1.16). Catalysed by acetyl-CoA acyltransferase: Bcen2424_2719.
21) Hexanoyl-CoA => trans-Hex-2-enoyl-CoA. Hexanoyl-CoA + FAD <=> trans-Hex-2-enoyl-CoA + FADH2 (R04751, EC 1.3.8.7). Catalysed by acyl-CoA dehydrogenase: Bcen2424_4213, Bcen2424_6174, Bcen2424_5844, Bcen2424_6016, Bcen2424_1668, Bcen2424_3485.
22) trans-Hex-2-enoyl-CoA <=> (S)-Hydroxyhexanoyl-CoA. (S)-Hydroxyhexanoyl-CoA <=> trans-Hex-2-enoyl-CoA + H2O (R04749, EC 4.2.1.17). Catalysed by enoyl-CoA hydratase: Bcen2424_0544, Bcen2424_0176.
23) (S)-Hydroxyhexanoyl-CoA <=> 3-Oxohexanoyl-CoA. (S)-Hydroxyhexanoyl-CoA + NAD+ <=> 3-Oxohexanoyl-CoA + NADH + H+ (R04748, EC 1.1.1.35). Catalysed by 3-hydroxyacyl-CoA dehydrogenase: Bcen2424_1906, Bcen2424_2720.
24) 3-Oxohexanoyl-CoA <=> Butanoyl-CoA + Acetyl-CoA. Acetyl-CoA + Butanoyl-CoA <=> CoA + 3-Oxohexanoyl-CoA (R01177, EC 2.3.1.16, 2.3.1.9). Catalysed by acetyl-CoA C-acetyltransferase: Bcen2424_6276, Bcen2424_6232, Bcen2424_2772, Bcen2424_1790, Bcen2424_1904; acetyl-CoA acyltransferase: Bcen2424_2719.
25) Butanoyl-CoA => Crotonoyl-CoA. Butanoyl-CoA + FAD <=> FADH2 + Crotonoyl-CoA (R01175, EC 1.3.8.7). Catalysed by acyl-CoA dehydrogenase: Bcen2424_4213, Bcen2424_6174, Bcen2424_5844, Bcen2424_6016, Bcen2424_1668, Bcen2424_3485.
26) Crotonoyl-CoA <=> (S)-3-Hydroxybutanoyl-CoA. (S)-3-Hydroxybutanoyl-CoA <=> Crotonoyl-CoA + H2O (R03026, EC 4.2.1.17). Catalysed by enoyl-CoA hydratase: Bcen2424_0544, Bcen2424_0176.
27) (S)-3-Hydroxybutanoyl-CoA <=> Acetoacetyl-CoA. (S)-3-Hydroxybutanoyl-CoA + NAD+ <=> Acetoacetyl-CoA + NADH + H+ (R01975, EC 1.1.1.35). Catalysed by 3-hydroxyacyl-CoA dehydrogenase: Bcen2424_1906, Bcen2424_2720.
28) Acetoacetyl-CoA <=> Acetyl-CoA. 2 Acetyl-CoA <=> CoA + Acetoacetyl-CoA (R00238, EC 2.3.1.16, 2.3.1.9). Catalysed by acetyl-CoA C-acetyltransferase: Bcen2424_6276, Bcen2424_6232, Bcen2424_2772, Bcen2424_1790, Bcen2424_1904; acetyl-CoA acyltransferase: Bcen2424_2719.

Further reactions:
* Hexadecanoic acid <=> Palmitoyl-CoA. ATP + Hexadecanoic acid + CoA <=> AMP + Palmitoyl-CoA + Diphosphate (R01280, EC 6.2.1.3). Catalysed by long-chain-fatty-acid---CoA ligase: Bcen2424_6272, Bcen2424_3256, Bcen2424_1534, Bcen2424_0546, Bcen2424_2558.
* Glutaryl-CoA => Crotonoyl-CoA. Glutaryl-CoA + FAD <=> FADH2 + Crotonoyl-CoA + CO2 (R02487, EC 1.3.8.6). Catalysed by glutaryl-CoA dehydrogenase: Bcen2424_0813.
* Primary alcohol <=> Aldehyde. Primary alcohol + NAD+ <=> Aldehyde + NADH + H+ (R00623, EC 1.1.1.1). Catalysed by alcohol dehydrogenase: Bcen2424_3424; S-(hydroxymethyl)glutathione dehydrogenase / alcohol dehydrogenase: Bcen2424_2604; alcohol dehydrogenase, propanol-preferring: Bcen2424_4438.
* Aldehyde <=> Fatty acid. Aldehyde + NAD+ + H2O <=> Fatty acid + NADH + H+ (R00631, EC 1.2.1.3). Catalysed by aldehyde dehydrogenase (NAD+): Bcen2424_5904, Bcen2424_2418, Bcen2424_1758, Bcen2424_6094, Bcen2424_3431, Bcen2424_4655, Bcen2424_6671.
* Fatty acid => omega-Hydroxy fatty acid. Fatty acid + Oxygen + 2 Reduced rubredoxin + 2 H+ <=> omega-Hydroxy fatty acid + 2 Oxidized rubredoxin + H2O (R01347, EC 1.14.15.3). Catalysed by alkane 1-monooxygenase: Bcen2424_0980.
* Oxidized rubredoxin => Reduced rubredoxin. 2 Reduced rubredoxin + NAD+ + H+ <=> 2 Oxidized rubredoxin + NADH (R02000, EC 1.18.1.3). Catalysed by 3-phenylpropionate/trans-cinnamate dioxygenase ferredoxin reductase component: Bcen2424_4699, Bcen2424_2680.
* Reduced rubredoxin + Alkane => Primary alcohol + Oxidized rubredoxin. Alkane + 2 Reduced rubredoxin + Oxygen + 2 H+ <=> 2 Oxidized rubredoxin + Primary alcohol + H2O (R02281, EC 1.14.15.3). Catalysed by alkane 1-monooxygenase: Bcen2424_0980.

Modules complete in this genome:
* beta-Oxidation, acyl-CoA synthesis (M00086)
* beta-Oxidation (M00087)
